Pathway: Biosynthesis of secondary metabolites - Agrobacterium sp. RAC06 (part 2 of 3)
KEGG pathway agc01110
Organism: Agrobacterium sp. RAC06 (Prokaryotes > Bacteria > Alphaproteobacteria > Agrobacterium)
Derived from the reference map by orthology, which does not show that the pathway is active here.

Ubiquinone biosynthesis, O2-independent, prokaryotes, chorismate (+ polyprenyl-PP) => ubiquinol (module M00989, partly present):
8. 5-Methoxy-2-methyl-3-(all-trans-polyprenyl)benzene-1,4-diol <=> 3-Demethylubiquinol. 5-Methoxy-2-methyl-3-(all-trans-polyprenyl)benzene-1,4-diol + Prephenate + Acceptor <=> 3-Demethylubiquinol + Phenylpyruvate + CO2 + Reduced acceptor (R13441, EC 1.97.1.15). Catalysed by 2-(all-trans-polyprenyl)phenol 6-hydroxylase (prephenate) UbiU: BSY240_88; 2-(all-trans-polyprenyl)phenol 6-hydroxylase (prephenate) UbiV: BSY240_87.
9. 3-Demethylubiquinol <=> Ubiquinol. S-Adenosyl-L-methionine + 3-Demethylubiquinol <=> S-Adenosyl-L-homocysteine + Ubiquinol (R12657, EC 2.1.1.64). Catalysed by 2-polyprenyl-6-hydroxyphenyl methylase / 3-demethylubiquinone-9 3-methyltransferase: ubiG.

Siroheme biosynthesis, glutamyl-tRNA => siroheme (module M00846, partly present):
1. L-Glutamyl-tRNA(Glu) <=> (S)-4-Amino-5-oxopentanoate. Reaction R04109. No gene is listed for this step.
2. (S)-4-Amino-5-oxopentanoate <=> 5-Aminolevulinate. Reaction R02272. No gene is listed for this step.
3. 5-Aminolevulinate <=> Porphobilinogen. Reaction R00036 (BSY240_1166), as in step 4 of module M00121.
4. Porphobilinogen <=> Hydroxymethylbilane. Reaction R00084 (hemC), as in step 5 of module M00121.
5. Hydroxymethylbilane <=> Uroporphyrinogen III. Reaction R03165 (BSY240_3102), as in step 6 of module M00121.
6. Uroporphyrinogen III <=> Precorrin 2. 2 S-Adenosyl-L-methionine + Uroporphyrinogen III <=> 2 S-Adenosyl-L-homocysteine + Precorrin 2 (R03194, EC 2.1.1.107). Catalysed by uroporphyrin-III C-methyltransferase / precorrin-2 dehydrogenase / sirohydrochlorin ferrochelatase: cobA (BSY240_1938), cobA (BSY240_667); uroporphyrin-III C-methyltransferase: cobA (BSY240_438).
7. Precorrin 2 <=> Sirohydrochlorin. Precorrin 2 + NAD+ <=> Sirohydrochlorin + NADH + H+ (R03947, EC 1.3.1.76). Catalysed by uroporphyrin-III C-methyltransferase / precorrin-2 dehydrogenase / sirohydrochlorin ferrochelatase: cobA.
8. Sirohydrochlorin <=> Siroheme. Siroheme + 2 H+ <=> Fe2+ + Sirohydrochlorin (R02864, EC 4.99.1.4). Catalysed by uroporphyrin-III C-methyltransferase / precorrin-2 dehydrogenase / sirohydrochlorin ferrochelatase: cobA.

Ornithine-ammonia cycle (module M00978, partly present):
1. Ammonia <=> L-Glutamine. ATP + L-Glutamate + Ammonia <=> ADP + Orthophosphate + L-Glutamine (R00253, EC 6.3.1.2). Catalysed by glutamine synthetase: BSY240_1335, BSY240_163, BSY240_2048, BSY240_2084, glnT (BSY240_3620), BSY240_4213, glnA (BSY240_584).
2. L-Glutamine <=> Carbamoyl phosphate. 2 ATP + L-Glutamine + HCO3- + H2O <=> 2 ADP + Orthophosphate + L-Glutamate + Carbamoyl phosphate (R00575, EC 6.3.5.5). Catalysed by carbamoyl-phosphate synthase large subunit: carB (BSY240_4417); carbamoyl-phosphate synthase small subunit: carA (BSY240_4429).
3. Carbamoyl phosphate <=> L-Citrulline. Carbamoyl phosphate + L-Ornithine <=> Orthophosphate + L-Citrulline (R01398, EC 2.1.3.3). Catalysed by ornithine carbamoyltransferase: argF (BSY240_2340).
4. L-Citrulline <=> N-(L-Arginino)succinate. ATP + L-Citrulline + L-Aspartate <=> AMP + Diphosphate + N-(L-Arginino)succinate (R01954, EC 6.3.4.5). Catalysed by argininosuccinate synthase: argG (BSY240_3087).
5. N-(L-Arginino)succinate <=> L-Arginine. N-(L-Arginino)succinate <=> Fumarate + L-Arginine (R01086, EC 4.3.2.1). Catalysed by argininosuccinate lyase: argH (BSY240_3212).
6. L-Arginine <=> CO2 + Ammonia. Reaction R13308. No gene is listed for this step.

Pantothenate biosynthesis, valine/L-aspartate => pantothenate (module M00119, partly present):
1. L-Valine <=> 3-Methyl-2-oxobutanoic acid. Reaction R01214 (BSY240_1740, ilvE), as in step 5 of module M00019.
2. 3-Methyl-2-oxobutanoic acid <=> 2-Dehydropantoate. 5,10-Methylenetetrahydrofolate + 3-Methyl-2-oxobutanoic acid + H2O <=> Tetrahydrofolate + 2-Dehydropantoate (R01226, EC 2.1.2.11). Catalysed by 3-methyl-2-oxobutanoate hydroxymethyltransferase: panB (BSY240_235).
3. 2-Dehydropantoate <=> (R)-Pantoate. Reaction R02472. No gene is listed for this step.
4. New starting compound: L-Aspartate <=> beta-Alanine. Reaction R00489. No gene is listed for this step.
5. (R)-Pantoate + beta-Alanine <=> Pantothenate. ATP + (R)-Pantoate + beta-Alanine <=> AMP + Diphosphate + Pantothenate (R02473, EC 6.3.2.1). Catalysed by pantoate--beta-alanine ligase: panC (BSY240_236).

Further reactions:
- Acetyl-CoA <=> Acetoacetyl-CoA. 2 Acetyl-CoA <=> CoA + Acetoacetyl-CoA (R00238, EC 2.3.1.9). Catalysed by acetyl-CoA C-acetyltransferase: BSY240_2312, phbA (BSY240_3064), BSY240_3568.
- trans-Anhydromevalonate 5-phosphate <=> Isopentenyl phosphate. trans-Anhydromevalonate 5-phosphate <=> Isopentenyl phosphate + CO2 (R12895, EC 4.1.1.126). Catalysed by flavin prenyltransferase: BSY240_91.
- (5S,6S)-6-Amino-5-hydroxycyclohexa-1,3-diene-1-carboxylate <=> (1R,6S)-6-Amino-5-oxocyclohex-2-ene-1-carboxylate (R09707, EC 5.3.3.17). Catalysed by trans-2,3-dihydro-3-hydroxyanthranilate isomerase: BSY240_288, BSY240_4024.
- 2-Phosphoglycolate <=> Glycolate. 2-Phosphoglycolate + H2O <=> Glycolate + Orthophosphate (R01334, EC 3.1.3.18). Catalysed by phosphoglycolate phosphatase: BSY240_1804, gph (BSY240_335), BSY240_820.
- Glycolate + Oxygen <=> Glyoxylate + Hydrogen peroxide (R00475, EC 1.1.3.15). Catalysed by glycolate dehydrogenase FAD-linked subunit: BSY240_1848; glycolate dehydrogenase FAD-binding subunit: BSY240_1847; glycolate dehydrogenase iron-sulfur subunit: BSY240_1845.
- Hydrogen peroxide <=> Oxygen. 2 Hydrogen peroxide <=> Oxygen + 2 H2O (R00009, EC 1.11.1.6). Catalysed by catalase: BSY240_3305.
- Glycine <=> L-Serine. 5,10-Methylenetetrahydrofolate + Glycine + H2O <=> Tetrahydrofolate + L-Serine (R00945, EC 2.1.2.1). Catalysed by glycine hydroxymethyltransferase: BSY240_1161.
- Hydroxypyruvate <=> D-Glycerate. D-Glycerate + NAD+ <=> Hydroxypyruvate + NADH + H+ (R01388, EC 1.1.1.26, 1.1.1.29, 1.1.1.81). Catalysed by glyoxylate reductase: BSY240_2674; glycerate dehydrogenase: BSY240_3795; glyoxylate/hydroxypyruvate reductase: BSY240_2645.
- Hydroxypyruvate <=> D-Glycerate. D-Glycerate + NADP+ <=> Hydroxypyruvate + NADPH + H+ (R01392, EC 1.1.1.79, 1.1.1.81). Catalysed by glyoxylate/hydroxypyruvate reductase: BSY240_2645.
- Glycine <=> Ammonia. Glycine + Tetrahydrofolate + NAD+ <=> 5,10-Methylenetetrahydrofolate + Ammonia + CO2 + NADH + H+ (R01221, EC 1.4.1.27). Catalysed by glycine cleavage system P protein (glycine dehydrogenase): gcvP (BSY240_829); dihydrolipoyl dehydrogenase: lpdA (BSY240_3124), lpdA (BSY240_3562), lpdA (BSY240_689); glycine cleavage system T protein (aminomethyltransferase): gcvT (BSY240_827); glycine cleavage system H protein: gcvH (BSY240_828).
- Demethylmenaquinol <=> Menaquinol. Demethylmenaquinol + S-Adenosyl-L-methionine <=> Menaquinol + S-Adenosyl-L-homocysteine (R09736, EC 2.1.1.163). Catalysed by demethylmenaquinone methyltransferase / 2-methoxy-6-polyprenyl-1,4-benzoquinol methylase: BSY240_2450.
- 2-Polyprenyl-6-methoxyphenol <=> 2-Methoxy-6-all-trans-polyprenyl-1,4-benzoquinol. 2-Polyprenyl-6-methoxyphenol + Oxygen <=> 2-Methoxy-6-all-trans-polyprenyl-1,4-benzoquinol + H2O (R12658, EC 1.14.13.-). Catalysed by 2-octaprenyl-6-methoxyphenol hydroxylase: BSY240_2950, BSY240_564.
- D-Mannose 6-phosphate <=> D-Mannose 1-phosphate (R01818, EC 5.4.2.8). Catalysed by phosphomannomutase: BSY240_2718.
- D-Mannose 1-phosphate <=> GDP-mannose. GTP + D-Mannose 1-phosphate <=> Diphosphate + GDP-mannose (R00885, EC 2.7.7.13). Catalysed by mannose-1-phosphate guanylyltransferase: BSY240_3953.
- L-Galactose <=> L-Galactono-1,4-lactone. L-Galactose + NAD+ <=> L-Galactono-1,4-lactone + NADH + H+ (R07675, EC 1.1.1.122). Catalysed by D-threo-aldose 1-dehydrogenase: BSY240_3031.
- Glycine <=> 5-Aminolevulinate. Succinyl-CoA + Glycine <=> 5-Aminolevulinate + CoA + CO2 (R00830, EC 2.3.1.37). Catalysed by 5-aminolevulinate synthase: hemA (BSY240_3160), hemA (BSY240_3658).
- Anthraniloyl-CoA <=> 2-Methylquinolin-4-ol. Anthraniloyl-CoA + 2 Malonyl-CoA <=> 2-Methylquinolin-4-ol + 3 CO2 + 3 CoA (R12049, EC 2.3.1.-). Catalysed by acyl carrier protein: acpP (BSY240_1234).
- Indoleglycerol phosphate <=> Indole. Indoleglycerol phosphate <=> Indole + D-Glyceraldehyde 3-phosphate (R02340, EC 4.2.1.20). Catalysed by tryptophan synthase alpha chain: trpA; tryptophan synthase beta chain: trpB.
- L-Methionine <=> S-Adenosyl-L-methionine. Orthophosphate + Diphosphate + S-Adenosyl-L-methionine <=> ATP + L-Methionine + H2O (R00177, EC 2.5.1.6). Catalysed by S-adenosylmethionine synthetase: metK (BSY240_2406).
- gamma-Carotene <=> 1'-Hydroxy-gamma-carotene. gamma-Carotene + H2O <=> 1'-Hydroxy-gamma-carotene (R07516, EC 4.2.1.131). Catalysed by carotenoid 1,2-hydratase: BSY240_3674.
- 1'-Hydroxy-1',2'-dihydro-beta,psi-caroten-4'-one <=> Thiothece-474. 1'-Hydroxy-1',2'-dihydro-beta,psi-caroten-4'-one + S-Adenosyl-L-methionine <=> Thiothece-474 + S-Adenosyl-L-homocysteine (R12753, EC 2.1.1.210). Catalysed by demethylspheroidene O-methyltransferase: BSY240_3670.
- L-Arogenate <=> L-Phenylalanine. L-Arogenate <=> L-Phenylalanine + H2O + CO2 (R00691, EC 4.2.1.51). Catalysed by prephenate dehydratase: BSY240_2680.
- 3-Dehydroshikimate <=> 3,4-Dihydroxybenzoate. 3-Dehydroshikimate <=> 3,4-Dihydroxybenzoate + H2O (R01627, EC 4.2.1.118). Catalysed by 3-dehydroshikimate dehydratase: BSY240_2610.
- L-Glutamate + L-Cysteine => gamma-L-Glutamyl-L-cysteine. ATP + L-Glutamate + L-Cysteine <=> ADP + Orthophosphate + gamma-L-Glutamyl-L-cysteine (R00894, EC 6.3.2.2). Catalysed by glutamate---cysteine ligase: BSY240_1861.
- trans,trans-Farnesyl diphosphate <=> di-trans,poly-cis-Undecaprenyl diphosphate. trans,trans-Farnesyl diphosphate + 8 Isopentenyl diphosphate <=> di-trans,poly-cis-Undecaprenyl diphosphate + 8 Diphosphate (R06447, EC 2.5.1.31). Catalysed by undecaprenyl diphosphate synthase: uppS (BSY240_748).
- trans,trans-Farnesyl diphosphate <=> all-trans-Octaprenyl diphosphate. trans,trans-Farnesyl diphosphate + 5 Isopentenyl diphosphate <=> all-trans-Octaprenyl diphosphate + 5 Diphosphate (R09248, EC 2.5.1.90). Catalysed by octaprenyl-diphosphate synthase: BSY240_1776.
- Acyl-carrier protein + Malonyl-CoA <=> Malonyl-[acyl-carrier protein]. Malonyl-CoA + Acyl-carrier protein <=> CoA + Malonyl-[acyl-carrier protein] (R01626, EC 2.3.1.39). Catalysed by [acyl-carrier-protein] S-malonyltransferase: fabD (BSY240_1236).
- Acetyl-CoA <=> Malonyl-CoA. ATP + Acetyl-CoA + HCO3- <=> ADP + Orthophosphate + Malonyl-CoA (R00742, EC 6.4.1.2). Catalysed by acetyl-CoA carboxylase, biotin carboxylase subunit: accC (BSY240_1028), BSY240_4529; acetyl-CoA carboxylase carboxyl transferase subunit alpha: accA (BSY240_3179); acetyl-CoA carboxylase carboxyl transferase subunit beta: accD (BSY240_2849); acetyl-CoA carboxylase biotin carboxyl carrier protein: accB (BSY240_1027), BSY240_4528; acetyl-CoA/propionyl-CoA/long-chain acyl-CoA carboxylase, biotin carboxylase, biotin carboxyl carrier protein: BSY240_2182.
- Acetaldehyde <=> Acetate. Acetaldehyde + NAD+ + H2O <=> Acetate + NADH + H+ (R00710, EC 1.2.1.3). Catalysed by aldehyde dehydrogenase (NAD+): BSY240_2780, BSY240_4093.
- Acetate <=> Acetyl-CoA. ATP + Acetate + CoA <=> AMP + Diphosphate + Acetyl-CoA (R00235, EC 6.2.1.1). Catalysed by acetyl-CoA synthetase: acs (BSY240_2883), BSY240_3234.
- cis-beta-D-Glucosyl-2-hydroxycinnamate <=> cis-2-Hydroxycinnamate. cis-beta-D-Glucosyl-2-hydroxycinnamate + H2O <=> cis-2-Hydroxycinnamate + D-Glucose (R04998, EC 3.2.1.21). Catalysed by beta-glucosidase: bglB (BSY240_624); beta-glucosidase: BSY240_3889.
- Acetaldehyde <=> Acetate. Acetaldehyde + NADP+ + H2O <=> Acetate + NADPH + H+ (R00711, EC 1.2.1.-). Catalysed by aldehyde dehydrogenase: BSY240_4369.
- Malonyl-CoA <=> Dodecanoyl-[acyl-carrier protein]. Malonyl-CoA + Acetyl-CoA <=> Dodecanoyl-[acyl-carrier protein] (R11671). Catalysed by 3-oxoacyl-[acyl-carrier protein] reductase: fabG (BSY240_1235), BSY240_1333, BSY240_1352, BSY240_3528, BSY240_421; enoyl-[acyl-carrier protein] reductase I: BSY240_1673; [acyl-carrier-protein] S-malonyltransferase: fabD.
- L-Aspartate <=> Oxaloacetate. L-Aspartate + 2-Oxoglutarate <=> Oxaloacetate + L-Glutamate (R00355, EC 2.6.1.1). Catalysed by aspartate aminotransferase: BSY240_4392.
- Oxaloacetate <=> Phosphoenolpyruvate. ATP + Oxaloacetate <=> ADP + Phosphoenolpyruvate + CO2 (R00341, EC 4.1.1.49). Catalysed by phosphoenolpyruvate carboxykinase (ATP): pckA (BSY240_2835).
- Phosphoenolpyruvate + Glycerone <=> Pyruvate + Glycerone phosphate (R01012, EC 2.7.1.121). Catalysed by phosphoenolpyruvate---glycerone phosphotransferase subunit DhaK: BSY240_4609.
- Pyruvate <=> Phosphoenolpyruvate. ATP + Pyruvate + H2O <=> AMP + Phosphoenolpyruvate + Orthophosphate (R00199, EC 2.7.9.2). Catalysed by pyruvate, water dikinase: ppsA (BSY240_2613).
- Pyruvate <=> Phosphoenolpyruvate. ATP + Pyruvate <=> ADP + Phosphoenolpyruvate (R00200, EC 2.7.1.40). Catalysed by pyruvate kinase: BSY240_2307, pyk (BSY240_3997).
- Pyruvate <=> Acetyl-CoA. Pyruvate + CoA + NAD+ <=> Acetyl-CoA + CO2 + NADH + H+ (R00209, EC 1.2.1.104). Catalysed by pyruvate dehydrogenase E1 component subunit alpha: pdhA (BSY240_694); pyruvate dehydrogenase E1 component subunit beta: BSY240_693; dihydrolipoyl dehydrogenase: lpdA; pyruvate dehydrogenase E2 component (dihydrolipoyllysine-residue acetyltransferase): BSY240_692.
- 4-Coumarate <=> 4-Hydroxystyrene. 4-Coumarate <=> 4-Hydroxystyrene + CO2 (R02952, EC 4.1.1.102). Catalysed by flavin prenyltransferase: BSY240_91.
- Feruloyl-CoA <=> 4-Hydroxy-3-methoxyphenyl-beta-hydroxypropanoyl-CoA. Feruloyl-CoA + H2O <=> 4-Hydroxy-3-methoxyphenyl-beta-hydroxypropanoyl-CoA (R05772, EC 4.1.2.61). Catalysed by feruloyl-CoA hydratase/lyase: BSY240_2184.
- 4-Hydroxy-3-methoxyphenyl-beta-hydroxypropanoyl-CoA <=> 4-Hydroxy-3-methoxy-benzaldehyde. 4-Hydroxy-3-methoxyphenyl-beta-hydroxypropanoyl-CoA <=> 4-Hydroxy-3-methoxy-benzaldehyde + Acetyl-CoA (R05773, EC 4.1.2.61). Catalysed by feruloyl-CoA hydratase/lyase: BSY240_2184.
- Sinapyl alcohol <=> Syringyl lignin (R03919, EC 1.11.1.21). Catalysed by catalase-peroxidase: katG (BSY240_2299).
- L-Tyrosine <=> 3-(4-Hydroxyphenyl)pyruvate. L-Tyrosine + 2-Oxoglutarate <=> 3-(4-Hydroxyphenyl)pyruvate + L-Glutamate (R00734, EC 2.6.1.1, 2.6.1.57, 2.6.1.9). Catalysed by aspartate aminotransferase: BSY240_4392; histidinol-phosphate aminotransferase: BSY240_1322, hisC; aromatic-amino-acid transaminase: BSY240_2239.
- Coniferyl alcohol <=> Guaiacyl lignin (R02596, EC 1.11.1.21). Catalysed by catalase-peroxidase: katG.
- 4-Coumaryl alcohol <=> p-Hydroxyphenyl lignin (R04007, EC 1.11.1.21). Catalysed by catalase-peroxidase: katG.
- Geranylgeranyl diphosphate <=> Phytyl diphosphate. Geranylgeranyl diphosphate + 3 H+ + 3 NADPH <=> Phytyl diphosphate + 3 NADP+ (R02063, EC 1.3.1.83). Catalysed by geranylgeranyl diphosphate/geranylgeranyl-bacteriochlorophyllide a reductase: BSY240_3640.
- all-trans-Neurosporene <=> Chloroxanthin. all-trans-Neurosporene + H2O <=> Chloroxanthin (R07532, EC 4.2.1.131). Catalysed by carotenoid 1,2-hydratase: BSY240_3674.
- Chloroxanthin <=> 3,4-Dihydrospheroidene. Chloroxanthin + S-Adenosyl-L-methionine <=> 3,4-Dihydrospheroidene + S-Adenosyl-L-homocysteine (R07533, EC 2.1.1.210). Catalysed by demethylspheroidene O-methyltransferase: BSY240_3670.
- Chloroxanthin <=> Demethylspheroidene (R07534, EC 1.3.99.27). Catalysed by 1-hydroxycarotenoid 3,4-desaturase: crtI.
- Demethylspheroidene <=> Spheroidene. Demethylspheroidene + S-Adenosyl-L-methionine <=> Spheroidene + S-Adenosyl-L-homocysteine (R07535, EC 2.1.1.210). Catalysed by demethylspheroidene O-methyltransferase: BSY240_3670.
- Spheroidene <=> Hydroxyspheroidene. Spheroidene + H2O <=> Hydroxyspheroidene (R07536, EC 4.2.1.131). Catalysed by carotenoid 1,2-hydratase: BSY240_3674.
- Spheroidenone <=> Hydroxyspheroidenone. Spheroidenone + H2O <=> Hydroxyspheroidenone (R07539, EC 4.2.1.131). Catalysed by carotenoid 1,2-hydratase: BSY240_3674.
- Dimethylallyl diphosphate <=> tRNA containing 6-isopentenyladenosine. Dimethylallyl diphosphate + tRNA adenine <=> Diphosphate + tRNA containing 6-isopentenyladenosine (R01122, EC 2.5.1.75). Catalysed by tRNA dimethylallyltransferase: miaA (BSY240_259).
- Dimethylallyl diphosphate <=> 1-Hydroxy-2-methyl-2-butenyl 4-diphosphate. Dimethylallyl diphosphate + 2 Oxidized ferredoxin + H2O <=> 1-Hydroxy-2-methyl-2-butenyl 4-diphosphate + 2 Reduced ferredoxin + 2 H+ (R08210, EC 1.17.7.4). Catalysed by 4-hydroxy-3-methylbut-2-en-1-yl diphosphate reductase: ispH.
- Menaquinone <=> Menaquinol. Menaquinone + H+ + NADH <=> Menaquinol + NAD+ (R02964, EC 1.6.5.2). Catalysed by NAD(P)H dehydrogenase (quinone): BSY240_525; NAD(P)H dehydrogenase (quinone): wrbA (BSY240_923); NAD(P)H dehydrogenase (quinone): BSY240_2226, BSY240_2565.
- Phylloquinol <=> Phylloquinone. Phylloquinone + NADH + H+ <=> Phylloquinol + NAD+ (R03816, EC 1.6.5.2). Catalysed by NAD(P)H dehydrogenase (quinone): BSY240_525; NAD(P)H dehydrogenase (quinone): wrbA; NAD(P)H dehydrogenase (quinone): BSY240_2226, BSY240_2565.
- 2-Oxoglutarate <=> Succinyl-CoA. 2-Oxoglutarate + CoA + NAD+ <=> Succinyl-CoA + CO2 + NADH + H+ (R08549, EC 1.2.1.105). Catalysed by 2-oxoglutarate dehydrogenase E1 component: sucA (BSY240_3119); dihydrolipoyl dehydrogenase: lpdA; 2-oxoglutarate dehydrogenase E2 component (dihydrolipoamide succinyltransferase): sucB (BSY240_3120).
- L-Glutamate <=> 2-Oxoglutarate. 2 L-Glutamate + NADP+ <=> L-Glutamine + 2-Oxoglutarate + NADPH + H+ (R00114, EC 1.4.1.13). Catalysed by glutamate synthase (NADPH) large chain: BSY240_3967; glutamate synthase (NADPH) small chain: gltD (BSY240_3969).
- L-Glutamate <=> L-Glutamyl 5-phosphate. ATP + L-Glutamate <=> ADP + L-Glutamyl 5-phosphate (R00239, EC 2.7.2.11). Catalysed by glutamate 5-kinase: proB (BSY240_2996).
- L-Glutamate <=> N-Acetyl-L-glutamate. Acetyl-CoA + L-Glutamate <=> CoA + N-Acetyl-L-glutamate (R00259, EC 2.3.1.1). Catalysed by glutamate N-acetyltransferase / amino-acid N-acetyltransferase: argJ (BSY240_3240).
- N-Acetyl-L-glutamate <=> N-Acetyl-L-glutamate 5-phosphate. ATP + N-Acetyl-L-glutamate <=> ADP + N-Acetyl-L-glutamate 5-phosphate (R02649, EC 2.7.2.8). Catalysed by acetylglutamate kinase: argB (BSY240_2384).
- Uroporphyrinogen I <=> Coproporphyrinogen I. Uroporphyrinogen I <=> Coproporphyrinogen I + 4 CO2 (R04972, EC 4.1.1.37). Catalysed by uroporphyrinogen decarboxylase: hemE.
- Protoporphyrin <=> Magnesium protoporphyrin. ATP + Protoporphyrin + Magnesium cation + H2O <=> ADP + Orthophosphate + Magnesium protoporphyrin + 2 H+ (R03877, EC 6.6.1.1). Catalysed by magnesium chelatase subunit H: bchH (BSY240_3648); magnesium chelatase subunit I: bchI (BSY240_3679).
- Magnesium protoporphyrin <=> Magnesium protoporphyrin monomethyl ester. S-Adenosyl-L-methionine + Magnesium protoporphyrin <=> S-Adenosyl-L-homocysteine + Magnesium protoporphyrin monomethyl ester (R04237, EC 2.1.1.11). Catalysed by magnesium-protoporphyrin O-methyltransferase: bchM (BSY240_3650).
- Magnesium protoporphyrin monomethyl ester <=> 13(1)-Hydroxy-magnesium-protoporphyrin IX 13-monomethyl ester. Magnesium protoporphyrin monomethyl ester + NADPH + H+ + Oxygen <=> 13(1)-Hydroxy-magnesium-protoporphyrin IX 13-monomethyl ester + NADP+ + H2O (R06265, EC 1.14.13.81). Catalysed by magnesium-protoporphyrin IX monomethyl ester (oxidative) cyclase: acsF (BSY240_3656).
- 13(1)-Hydroxy-magnesium-protoporphyrin IX 13-monomethyl ester <=> 13(1)-Oxo-magnesium-protoporphyrin IX 13-monomethyl ester. 13(1)-Hydroxy-magnesium-protoporphyrin IX 13-monomethyl ester + NADPH + H+ + Oxygen <=> 13(1)-Oxo-magnesium-protoporphyrin IX 13-monomethyl ester + NADP+ + 2 H2O (R06266, EC 1.14.13.81). Catalysed by magnesium-protoporphyrin IX monomethyl ester (oxidative) cyclase: acsF.
- 13(1)-Oxo-magnesium-protoporphyrin IX 13-monomethyl ester <=> Divinylprotochlorophyllide. 13(1)-Oxo-magnesium-protoporphyrin IX 13-monomethyl ester + NADPH + H+ + Oxygen <=> Divinylprotochlorophyllide + NADP+ + 2 H2O (R06267, EC 1.14.13.81). Catalysed by magnesium-protoporphyrin IX monomethyl ester (oxidative) cyclase: acsF.
- 13(1)-Oxo-magnesium-protoporphyrin IX 13-monomethyl ester <=> Divinylprotochlorophyllide. 13(1)-Oxo-magnesium-protoporphyrin IX 13-monomethyl ester + S-Adenosyl-L-methionine <=> Divinylprotochlorophyllide + 5'-Deoxyadenosine + L-Methionine (R06270, EC 1.21.98.3). Catalysed by anaerobic magnesium-protoporphyrin IX monomethyl ester cyclase: bchE (BSY240_672).
- 13(1)-Hydroxy-magnesium-protoporphyrin IX 13-monomethyl ester <=> 13(1)-Oxo-magnesium-protoporphyrin IX 13-monomethyl ester. 13(1)-Hydroxy-magnesium-protoporphyrin IX 13-monomethyl ester + S-Adenosyl-L-methionine <=> 13(1)-Oxo-magnesium-protoporphyrin IX 13-monomethyl ester + 5'-Deoxyadenosine + L-Methionine (R06269, EC 1.21.98.3). Catalysed by anaerobic magnesium-protoporphyrin IX monomethyl ester cyclase: bchE.
- Magnesium protoporphyrin monomethyl ester <=> 13(1)-Hydroxy-magnesium-protoporphyrin IX 13-monomethyl ester. Magnesium protoporphyrin monomethyl ester + S-Adenosyl-L-methionine + H2O <=> 13(1)-Hydroxy-magnesium-protoporphyrin IX 13-monomethyl ester + 5'-Deoxyadenosine + L-Methionine (R06268, EC 1.21.98.3). Catalysed by anaerobic magnesium-protoporphyrin IX monomethyl ester cyclase: bchE.
- Heme <=> Heme O. Heme + H2O + trans,trans-Farnesyl diphosphate <=> Heme O + Diphosphate (R07411, EC 2.5.1.141). Catalysed by heme o synthase: cyoE (BSY240_1660).
- Heme O <=> Heme A. Heme O + H2O + 2 Acceptor <=> Heme A + 2 Reduced acceptor (R07412, EC 1.17.99.9). Catalysed by heme a synthase: BSY240_1134.
- Heme <=> Biliverdin-IX-delta. Heme + 3 Reduced acceptor + 3 Oxygen <=> Biliverdin-IX-delta + CO + Fe2+ + 3 Acceptor + 3 H2O (R11816, EC 1.14.99.58). Catalysed by heme oxygenase (biliverdin-IX-beta and delta-forming): BSY240_4256.
- 3-Phospho-D-glycerate <=> 3-Phospho-D-glyceroyl phosphate. ATP + 3-Phospho-D-glycerate <=> ADP + 3-Phospho-D-glyceroyl phosphate (R01512, EC 2.7.2.3). Catalysed by phosphoglycerate kinase: BSY240_4026.
- 3-Phospho-D-glycerate <=> 3-Phosphonooxypyruvate. 3-Phospho-D-glycerate + NAD+ <=> 3-Phosphonooxypyruvate + NADH + H+ (R01513, EC 1.1.1.95). Catalysed by D-3-phosphoglycerate dehydrogenase / 2-oxoglutarate reductase: serA (BSY240_4064).
- L-Serine <=> Pyruvate. L-Serine <=> Pyruvate + Ammonia (R00220, EC 4.3.1.17, 4.3.1.19). Catalysed by L-serine dehydratase: BSY240_493; threonine dehydratase: ilvA (BSY240_914); L-serine/L-threonine ammonia-lyase: BSY240_2963.
- L-Serine <=> O-Phospho-L-serine. O-Phospho-L-serine + H2O <=> L-Serine + Orthophosphate (R00582, EC 3.1.3.3). Catalysed by phosphoserine phosphatase: serB (BSY240_258).
- O-Phospho-L-serine <=> 3-Phosphonooxypyruvate. O-Phospho-L-serine + 2-Oxoglutarate <=> 3-Phosphonooxypyruvate + L-Glutamate (R04173, EC 2.6.1.52). Catalysed by phosphoserine aminotransferase: BSY240_4063.
- L-Cystathionine <=> L-Homocysteine. L-Cystathionine + H2O <=> L-Homocysteine + Ammonia + Pyruvate (R01286, EC 4.4.1.13). Catalysed by cysteine-S-conjugate beta-lyase: metC (BSY240_770).
- L-Homocysteine <=> L-Methionine. 5-Methyltetrahydrofolate + L-Homocysteine <=> Tetrahydrofolate + L-Methionine (R00946, EC 2.1.1.13). Catalysed by 5-methyltetrahydrofolate--homocysteine methyltransferase: metH (BSY240_148), BSY240_528, BSY240_661.
- 2-(2'-Methylthio)ethylmalic acid <=> 3-(2'-Methylthio)ethylmalic acid (R08620, EC 4.2.1.170). Catalysed by 3-isopropylmalate/(R)-2-methylmalate dehydratase large subunit: leuC.
- 2-Oxo-5-methylthiopentanoic acid <=> Homomethionine. 2-Oxo-5-methylthiopentanoic acid + L-Amino acid <=> Homomethionine + 2-Oxo acid (R08622, EC 2.6.1.-). Catalysed by branched-chain amino acid aminotransferase: BSY240_1740, ilvE.
- D-Glycerate <=> 2-Phospho-D-glycerate. D-Glycerate + ATP <=> 2-Phospho-D-glycerate + ADP (R08572, EC 2.7.1.165). Catalysed by glycerate 2-kinase: BSY240_3331.
- 2-Phospho-D-glycerate <=> Phosphoenolpyruvate. 2-Phospho-D-glycerate <=> Phosphoenolpyruvate + H2O (R00658, EC 4.2.1.11). Catalysed by enolase 1/2/3: eno (BSY240_696).
- 2-Phospho-D-glycerate <=> 3-Phospho-D-glycerate (R01518, EC 5.4.2.11). Catalysed by 2,3-bisphosphoglycerate-dependent phosphoglycerate mutase: BSY240_2657; 2,3-bisphosphoglycerate-dependent phosphoglycerate mutase: BSY240_521.
- Ammonia <=> L-Glutamine. L-Glutamine + H2O <=> L-Glutamate + Ammonia (R00256, EC 3.5.1.2, 6.3.5.5). Catalysed by glutaminase: glsA (BSY240_391); carbamoyl-phosphate synthase large subunit: carB; carbamoyl-phosphate synthase small subunit: carA; phosphoribosylformylglycinamidine synthase subunit PurQ / glutaminase: purQ (BSY240_407).
- L-Proline <=> (S)-1-Pyrroline-5-carboxylate. L-Proline + NAD+ <=> (S)-1-Pyrroline-5-carboxylate + NADH + H+ (R01248, EC 1.5.1.2). Catalysed by pyrroline-5-carboxylate reductase: proC (BSY240_4381).
- L-Proline <=> (S)-1-Pyrroline-5-carboxylate. L-Proline + NADP+ <=> (S)-1-Pyrroline-5-carboxylate + NADPH + H+ (R01251, EC 1.5.1.2). Catalysed by pyrroline-5-carboxylate reductase: proC.
- L-Proline <=> (S)-1-Pyrroline-5-carboxylate. L-Proline + Quinone <=> (S)-1-Pyrroline-5-carboxylate + Hydroquinone (R01253, EC 1.5.5.2). Catalysed by RHH-type transcriptional regulator, proline utilization regulon repressor / proline dehydrogenase / delta 1-pyrroline-5-carboxylate dehydrogenase: putA (BSY240_4270).
- ATP + Glycerol <=> ADP + sn-Glycerol 3-phosphate (R00847, EC 2.7.1.30). Catalysed by glycerol kinase: glpK (BSY240_2728).
- ATP + Glycerone <=> ADP + Glycerone phosphate (R01011, EC 2.7.1.29). Catalysed by glycerone kinase: BSY240_25.
- Links D-Glyceraldehyde and D-Glycerate. D-Glyceraldehyde + NAD+ + H2O <=> D-Glycerate + NADH + H+ (R01752, EC 1.2.1.3). Catalysed by aldehyde dehydrogenase (NAD+): BSY240_2780, BSY240_4093.
- CDP-diacylglycerol <=> Phosphatidylserine. CDP-diacylglycerol + L-Serine <=> CMP + Phosphatidylserine (R01800, EC 2.7.8.8). Catalysed by CDP-diacylglycerol---serine O-phosphatidyltransferase: pssA (BSY240_1271).
- Phosphatidylserine <=> Phosphatidylethanolamine. Phosphatidylserine <=> Phosphatidylethanolamine + CO2 (R02055, EC 4.1.1.65). Catalysed by phosphatidylserine decarboxylase: BSY240_1270.
- Phosphatidate <=> CDP-diacylglycerol. CTP + Phosphatidate <=> Diphosphate + CDP-diacylglycerol (R01799, EC 2.7.7.41). Catalysed by phosphatidate cytidylyltransferase: BSY240_747.
- CDP-diacylglycerol <=> Phosphatidylcholine. CDP-diacylglycerol + Choline <=> CMP + Phosphatidylcholine (R05794, EC 2.7.8.24). Catalysed by phosphatidylcholine synthase: pcs (BSY240_566).
- Phosphatidate <=> 1-Acyl-sn-glycerol 3-phosphate. Phosphatidate + CoA <=> 1-Acyl-sn-glycerol 3-phosphate + Acyl-CoA (R02241, EC 2.3.1.51). Catalysed by 1-acyl-sn-glycerol-3-phosphate acyltransferase: BSY240_3202.
- 1,2-Diacyl-sn-glycerol <=> Phosphatidate. ATP + 1,2-Diacyl-sn-glycerol <=> ADP + Phosphatidate (R02240, EC 2.7.1.107). Catalysed by diacylglycerol kinase (ATP): BSY240_306; diacylglycerol kinase (ATP): BSY240_1633.
- Phosphatidylethanolamine <=> Phosphatidyl-N-methylethanolamine. S-Adenosyl-L-methionine + Phosphatidylethanolamine <=> S-Adenosyl-L-homocysteine + Phosphatidyl-N-methylethanolamine (R02056, EC 2.1.1.17). Catalysed by phosphatidylethanolamine/phosphatidyl-N-methylethanolamine N-methyltransferase: BSY240_2480, BSY240_3493.
- Phosphatidyl-N-methylethanolamine <=> Phosphatidyl-N-dimethylethanolamine. S-Adenosyl-L-methionine + Phosphatidyl-N-methylethanolamine <=> S-Adenosyl-L-homocysteine + Phosphatidyl-N-dimethylethanolamine (R03424, EC 2.1.1.71). Catalysed by phosphatidylethanolamine/phosphatidyl-N-methylethanolamine N-methyltransferase: BSY240_2480, BSY240_3493.
- Phosphatidyl-N-dimethylethanolamine <=> Phosphatidylcholine. S-Adenosyl-L-methionine + Phosphatidyl-N-dimethylethanolamine <=> S-Adenosyl-L-homocysteine + Phosphatidylcholine (R01320, EC 2.1.1.71). Catalysed by phosphatidylethanolamine/phosphatidyl-N-methylethanolamine N-methyltransferase: BSY240_2480, BSY240_3493.
- ADP <=> ATP. ATP + NDP <=> ADP + Nucleoside triphosphate (R00331, EC 2.7.4.6). Catalysed by nucleoside-diphosphate kinase: BSY240_1210.
- L-Glutamate 5-semialdehyde <=> L-Glutamyl 5-phosphate. L-Glutamate 5-semialdehyde + Orthophosphate + NADP+ <=> L-Glutamyl 5-phosphate + NADPH + H+ (R03313, EC 1.2.1.41). Catalysed by glutamate-5-semialdehyde dehydrogenase: proA (BSY240_2995).
- N-Acetyl-L-glutamate 5-semialdehyde <=> N-Acetyl-L-glutamate 5-phosphate. N-Acetyl-L-glutamate 5-semialdehyde + Orthophosphate + NADP+ <=> N-Acetyl-L-glutamate 5-phosphate + NADPH + H+ (R03443, EC 1.2.1.38). Catalysed by N-acetyl-gamma-glutamyl-phosphate reductase: argC (BSY240_1132).
- L-Ornithine <=> Putrescine. L-Ornithine <=> Putrescine + CO2 (R00670, EC 4.1.1.17). Catalysed by ornithine decarboxylase: BSY240_3908.
- L-Ornithine <=> L-Proline. L-Ornithine <=> L-Proline + Ammonia (R00671, EC 4.3.1.12). Catalysed by ornithine cyclodeaminase: BSY240_2216.
- sn-Glycerol 3-phosphate <=> Glycerone phosphate. sn-Glycerol 3-phosphate + NAD+ <=> Glycerone phosphate + NADH + H+ (R00842, EC 1.1.1.94). Catalysed by glycerol-3-phosphate dehydrogenase (NAD(P)+): BSY240_3105.
- sn-Glycerol 3-phosphate <=> Glycerone phosphate. sn-Glycerol 3-phosphate + NADP+ <=> Glycerone phosphate + NADPH + H+ (R00844, EC 1.1.1.94). Catalysed by glycerol-3-phosphate dehydrogenase (NAD(P)+): BSY240_3105.
